Fatty Acid Metabolism in an organism or community that the file does not name
Subsystem of L_ruminis (behzadk/ParaGEM), a genome-scale metabolic model of an organism or community that the file does not name. It holds 4 reactions.
The model file names no subsystems; reactions are grouped by the subsystem or pathway that their identifiers have in BiGG, VMH, KEGG or MetaCyc, so a group may be only a fragment of its pathway.

1. FAO10
   ATP + 9 CoA + 7 FAD + 8 H2O + 8 NAD+ + Octadecenoate (n-C18:1) => 9 Acetyl-CoA + AMP + 7 FADH2 + 8 H+ + 8 NADH + Diphosphate  (cytosol)

2. Fatty acid synthase  n C140, EC 2.3.1.85
   Dodecanoate (n-C12:0) + 3 H+ + Malonyl-CoA + 2 NADPH => CO2 + CoA + H2O + 2 NADP+ + Tetradecanoate (n-C14:0)  (cytosol)

3. PLCD
   H2O + Phosphatidyl 1D myo inositol => 1,2-Diacyl-sn-glycerol (dihexadecanoyl, n-C16:0) + H+ + 1D-myo-Inositol 1-phosphate  (cytosol)

4. PLIPA1E160, EC 3.1.1.32
   H2O + Phosphatidylethanolamine (dihexadecanoyl, n-C16:0) => 2-Acyl-sn-glycero-3-phosphoethanolamine (n-C16:0) + H+ + Hexadecanoate (n-C16:0)  (cytosol)